Isoquinoline alkaloid biosynthesis in Halomonas elongata
Subsystem of Halomonas_elongata_DL7_SEED_model (elenagasl/regolith-fertilization-models), a genome-scale metabolic model of Halomonas elongata. It holds 3 reactions and 1 gene.
The model file names no subsystems; reactions are grouped by the subsystem or pathway that their identifiers have in BiGG, VMH, KEGG or MetaCyc, so a group may be only a fragment of its pathway.

1. (S)-Tetrahydrocolumbamine:oxigen oxidoreductase (rxn02642_c0), EC 1.3.3.8
   2 O2 + H+ + Isocorypalmine <-> 2 H2O2 + Columbamine  (cytosol_0)
   Genes: fig|2746.29.peg.2278

2. tetrahydropalmatine:oxygen oxidoreductase (rxn13952_c0), EC 1.3.3.8
   2 O2 + H+ + Tetrahydropalmatine <-> 2 H2O2 + Palmatine  (cytosol_0)
   Genes: fig|2746.29.peg.2278

3. (S)-Tetrahydroberberine:oxigen oxidoreductase (rxn02067_c0), EC 1.3.3.8
   2 O2 + H+ + (S)-Canadine <-> 2 H2O2 + Berberine  (cytosol_0)
   Genes: fig|2746.29.peg.2278